One subsystem of Path2Models BMID000000142756, a genome-scale metabolic model of Streptococcus suis D9: 2 reactions and 1 gene.
The model assigns no subsystems; reactions are grouped by the KEGG pathway of their KEGG reaction, so a group may be only a fragment of its pathway. Arrows are two-way because the pipeline did not curate directions.

reaction | equation | compartment | EC | gene rule | PMID
R07771 | AMP + a [lipoyl-carrier protein] N6-lipoyl-L-lysine <=> lipoyl-AMP(1-) + apoprotein | intracellular | 2.7.7.63 | SSUD9_1839 | -
ATP:lipoate adenylyltransferase | H(+) + lipoate + ATP <=> diphosphate(3-) + lipoyl-AMP(1-) | intracellular | 2.7.7.63 | SSUD9_1839 | -

Subsystem: Lipoic acid metabolism